A KEGG organism pathway
Organism: Oenanthe melanoleuca (Eastern black-eared wheatear) (Eukaryotes > Animals > Birds > Passeriformes) (part 11 of 13)
Derived from the reference map by orthology, which does not show that the pathway is active here.

## Further reactions
* Monosialylgalactosylgloboside <=> V3(NeuAc)2-Gb5Cer. Monosialylgalactosylgloboside + CMP-N-acetylneuraminate <=> V3(NeuAc)2-Gb5Cer + CMP (R13175, EC 2.4.3.8). Catalysed by alpha-N-acetylneuraminate alpha-2,8-sialyltransferase (sialyltransferase 8A): ST8SIA1.
* Globoside <=> IV4-alpha-Gal-Gb4Cer. UDP-D-galactose + Globoside <=> UDP + IV4-alpha-Gal-Gb4Cer (R11376, EC 2.4.1.228). Catalysed by lactosylceramide 4-alpha-galactosyltransferase: 130248415, 130248416.
* IV4-alpha-Gal-Gb4Cer <=> NORint. UDP-N-acetyl-D-galactosamine + IV4-alpha-Gal-Gb4Cer <=> UDP + NORint (R11379, EC 2.4.1.79). Catalysed by galactosylgalactosylglucosylceramide beta-D-acetylgalactosaminyltransferase: B3GALNT1.
* NORint <=> NOR2 antigen. UDP-D-galactose + NORint <=> UDP + NOR2 antigen (R11377, EC 2.4.1.228). Catalysed by lactosylceramide 4-alpha-galactosyltransferase: 130248415, 130248416.
* GM3 <=> GM2. UDP-N-acetyl-D-galactosamine + GM3 <=> UDP + GM2 (R05939, EC 2.4.1.92). Catalysed by (N-Acetylneuraminyl)-galactosylglucosylceramide N-acetylgalactosaminyltransferase: B4GALNT1 (130265786).
* GM1 <=> GD1a. CMP-N-acetylneuraminate + GM1 <=> CMP + GD1a (R05942, EC 2.4.3.2). Catalysed by beta-galactoside alpha-2,3-sialyltransferase (sialyltransferase 4A): ST3GAL1; beta-galactoside alpha-2,3-sialyltransferase (sialyltransferase 4B): ST3GAL2.
* GD1a <=> GT1a. CMP-N-acetylneuraminate + GD1a <=> CMP + GT1a (R05943, EC 2.4.3.-). Catalysed by alpha-N-acetyl-neuraminate alpha-2,8-sialyltransferase (sialyltransferase 8E): ST8SIA5.
* GM2 <=> GM1. GM1 + H2O <=> GM2 + D-Galactose (R06010, EC 3.2.1.23). Catalysed by beta-galactosidase: GLB1.
* GM3 <=> GM2. GM2 + H2O <=> GM3 + N-Acetyl-D-galactosamine (R06004, EC 3.2.1.52). Catalysed by hexosaminidase: HEXA, HEXB.
* GD3 <=> GD2. UDP-N-acetyl-D-galactosamine + GD3 <=> UDP + GD2 (R05946, EC 2.4.1.92). Catalysed by (N-Acetylneuraminyl)-galactosylglucosylceramide N-acetylgalactosaminyltransferase: B4GALNT1.
* GD1b <=> GT1b. CMP-N-acetylneuraminate + GD1b <=> CMP + GT1b (R05949, EC 2.4.3.2). Catalysed by beta-galactoside alpha-2,3-sialyltransferase (sialyltransferase 4A): ST3GAL1; beta-galactoside alpha-2,3-sialyltransferase (sialyltransferase 4B): ST3GAL2.
* GT1b <=> GQ1b. CMP-N-acetylneuraminate + GT1b <=> CMP + GQ1b (R05950, EC 2.4.99.-). Catalysed by alpha-N-acetyl-neuraminate alpha-2,8-sialyltransferase (sialyltransferase 8E): ST8SIA5.
* GT3 <=> GT2. UDP-N-acetyl-D-galactosamine + GT3 <=> UDP + GT2 (R05952, EC 2.4.1.92). Catalysed by (N-Acetylneuraminyl)-galactosylglucosylceramide N-acetylgalactosaminyltransferase: B4GALNT1.
* Choline phosphate <=> Choline. Choline phosphate + H2O <=> Choline + Orthophosphate (R06871, EC 3.1.3.75). Catalysed by phosphoethanolamine/phosphocholine phosphatase: PHOSPHO1 (130266904).
* Phosphatidylethanolamine <=> Phosphatidate. Phosphatidylethanolamine + H2O <=> Ethanolamine + Phosphatidate (R02051, EC 3.1.4.4). Catalysed by phospholipase D1/2: PLD1; phospholipase D3/4: PLD4.
* Phosphatidylethanolamine <=> Phosphatidylserine. Phosphatidylethanolamine + L-Serine <=> Phosphatidylserine + Ethanolamine (R07376, EC 2.7.8.29). Catalysed by phosphatidylserine synthase 2: PTDSS2 (130253678).
* CDP-diacylglycerol <=> Phosphatidylglycerophosphate. CDP-diacylglycerol + sn-Glycerol 3-phosphate <=> CMP + Phosphatidylglycerophosphate (R01801, EC 2.7.8.5). Catalysed by CDP-diacylglycerol---glycerol-3-phosphate 3-phosphatidyltransferase: PGS1 (130260375).
* CDP-diacylglycerol + Phosphatidylglycerol <=> Cardiolipin. Phosphatidylglycerol + CDP-diacylglycerol <=> Cardiolipin + CMP (R02030, EC 2.7.8.41). Catalysed by cardiolipin synthase (CMP-forming): CRLS1 (130251309).
* D-Glucose 6-phosphate <=> D-Glucose. ATP + D-Glucose <=> ADP + D-Glucose 6-phosphate (R00299, EC 2.7.1.1, 2.7.1.2). Catalysed by hexokinase: 130254666, 130254667, HK3, 130261853; glucokinase: GCK.
* D-Glucose 6-phosphate <=> D-Glucose. D-Glucose 6-phosphate + H2O <=> D-Glucose + Orthophosphate (R00303, EC 3.1.3.9). Catalysed by glucose-6-phosphatase: G6PC2, G6PC1, G6PC3.
* D-Glucose 6-phosphate <=> D-Fructose 6-phosphate (R00771, EC 5.3.1.9). Catalysed by glucose-6-phosphate isomerase: GPI.
* D-Glucose 6-phosphate <=> 1D-myo-Inositol 3-phosphate (R07324, EC 5.5.1.4). Catalysed by myo-inositol-1-phosphate synthase: ISYNA1 (130264307).
* D-Ornithine <=> 5-Amino-2-oxopentanoic acid. D-Ornithine + H2O + Oxygen <=> 5-Amino-2-oxopentanoic acid + Ammonia + Hydrogen peroxide (R02457, EC 1.4.3.3). Catalysed by D-amino-acid oxidase: DAO.
* Lactosylceramide <=> Glucosylceramide. Lactosylceramide + H2O <=> Glucosylceramide + D-Galactose (R03355, EC 3.2.1.23). Catalysed by beta-galactosidase: GLB1.
* Lactosylceramide <=> GA2. UDP-N-acetyl-D-galactosamine + Lactosylceramide <=> UDP + GA2 (R05938, EC 2.4.1.92). Catalysed by (N-Acetylneuraminyl)-galactosylglucosylceramide N-acetylgalactosaminyltransferase: B4GALNT1.
* Asialo-GM1 <=> GM1b. CMP-N-acetylneuraminate + Asialo-GM1 <=> CMP + GM1b (R05957, EC 2.4.3.2). Catalysed by beta-galactoside alpha-2,3-sialyltransferase (sialyltransferase 4A): ST3GAL1; beta-galactoside alpha-2,3-sialyltransferase (sialyltransferase 4B): ST3GAL2.
* GM1b <=> GD1c. CMP-N-acetylneuraminate + GM1b <=> CMP + GD1c (R05958). Catalysed by alpha-N-acetyl-neuraminate alpha-2,8-sialyltransferase (sialyltransferase 8E): ST8SIA5.
* Lactosylceramide <=> Lactosylceramide sulfate. 3'-Phosphoadenylyl sulfate + Lactosylceramide <=> Adenosine 3',5'-bisphosphate + Lactosylceramide sulfate (R12960, EC 2.8.2.11). Catalysed by galactosylceramide sulfotransferase: GAL3ST1.
* Lactosylceramide sulfate <=> Gangliotriaosylceramide-II3 sulfate. UDP-N-acetyl-D-galactosamine + Lactosylceramide sulfate <=> UDP + Gangliotriaosylceramide-II3 sulfate (R12962, EC 2.4.1.92). Catalysed by (N-Acetylneuraminyl)-galactosylglucosylceramide N-acetylgalactosaminyltransferase: B4GALNT1.
* Lactosylceramide sulfate <=> Gangliotriaosylceramide-II3 sulfate. Gangliotriaosylceramide-II3 sulfate + H2O <=> Lactosylceramide sulfate + N-Acetyl-D-galactosamine (R12963, EC 3.2.1.52). Catalysed by hexosaminidase: HEXA, HEXB.
* Lactosylceramide <=> Lactosylceramide sulfate. Lactosylceramide sulfate + H2O <=> Lactosylceramide + Sulfate (R12961, EC 3.1.6.8). Catalysed by arylsulfatase A: ARSA.
* Glutathione <=> Cys-Gly. Glutathione + H2O <=> Cys-Gly + L-Glutamate (R00494, EC 3.4.19.13). Catalysed by gamma-glutamyltranspeptidase / glutathione hydrolase: GGT7 (130261438); gamma-glutamyltranspeptidase / glutathione hydrolase / leukotriene-C4 hydrolase: GGT1 (130259616), GGT5 (130259618).
* Cys-Gly <=> Glycine + L-Cysteine. Cys-Gly + H2O <=> L-Cysteine + Glycine (R00899, EC 3.4.11.1, 3.4.11.2). Catalysed by aminopeptidase N: ANPEP (130257242); cytosol aminopeptidase: LAP3 (130252252).
* Glutathione <=> (5-L-Glutamyl)-L-amino acid. Glutathione + L-Amino acid <=> Cys-Gly + (5-L-Glutamyl)-L-amino acid (R01262, EC 2.3.2.2). Catalysed by gamma-glutamyltranspeptidase / glutathione hydrolase: GGT7; gamma-glutamyltranspeptidase / glutathione hydrolase / leukotriene-C4 hydrolase: GGT1, GGT5.
* (5-L-Glutamyl)-L-amino acid <=> 5-Oxoproline. (5-L-Glutamyl)-L-amino acid <=> 5-Oxoproline + L-Amino acid (R03749, EC 4.3.2.9). Catalysed by gamma-glutamylcyclotransferase: GGCT.
* Glutathione <=> R-S-Glutathione. RX + Glutathione <=> Halide + R-S-Glutathione (R03522, EC 2.5.1.18). Catalysed by glutathione S-transferase: MGST1 (130248595), 130251606, 130251607, 130251608, 130251609, 130251610, 130251612, 130254739, MGST3 (130256173), 130259682, GSTT2B (130259684), 130263613, 130263614; prostaglandin-H2 D-isomerase / glutathione transferase: HPGDS (130252655); glutathione S-transferase kappa 1: GSTK1 (130259947); glutathione transferase: LANCL1 (130255548).
* R-S-Glutathione <=> R-S-Cysteinylglycine. R-S-Glutathione + H2O <=> R-S-Cysteinylglycine + L-Glutamate (R03916, EC 2.3.2.2). Catalysed by gamma-glutamyltranspeptidase / glutathione hydrolase: GGT7; gamma-glutamyltranspeptidase / glutathione hydrolase / leukotriene-C4 hydrolase: GGT1, GGT5.
* R-S-Cysteinylglycine <=> S-Substituted L-cysteine. R-S-Cysteinylglycine + H2O <=> S-Substituted L-cysteine + Glycine (R04951, EC 3.4.11.1, 3.4.11.2). Catalysed by aminopeptidase N: ANPEP; cytosol aminopeptidase: LAP3.
* S-Substituted L-cysteine <=> S-Substituted N-acetyl-L-cysteine. Acetyl-CoA + S-Substituted L-cysteine <=> CoA + S-Substituted N-acetyl-L-cysteine (R04950, EC 2.3.1.80). Catalysed by N-acetyltransferase 8: NAT8 (130252111).
* Glutathione disulfide <=> Glutathione. 2 Glutathione + NADP+ <=> Glutathione disulfide + NADPH + H+ (R00115, EC 1.8.1.7). Catalysed by glutathione reductase (NADPH): GSR (130252387).
* Glutathione <=> 5-Oxoproline + Cys-Gly. Glutathione <=> Cys-Gly + 5-Oxoproline (R11861, EC 4.3.2.7). Catalysed by glutathione-specific gamma-glutamylcyclotransferase: CHAC2 (130251778), CHAC1 (130254176).
* Glutathione disulfide <=> Glutathione. Hydrogen peroxide + 2 Glutathione <=> Glutathione disulfide + 2 H2O (R00274, EC 1.11.1.9). Catalysed by glutathione peroxidase: GPX2 (130254518), GPX7 (130256509), GPX1 (130258180), GPX3 (130258682), GPX8 (130265516).
* Glutathione disulfide <=> Glutathione. Insulin + 2 Glutathione <=> Reduced insulin + Glutathione disulfide (R02824, EC 1.8.4.2). Catalysed by protein-disulfide reductase (glutathione): TXNDC12 (130256157).
* Glutathione disulfide <=> Glutathione. Lipid hydroperoxide + 2 Glutathione <=> Lipid + Glutathione disulfide + 2 H2O (R03167, EC 1.11.1.12). Catalysed by phospholipid-hydroperoxide glutathione peroxidase: GPX4 (130264347).
* Glutathione disulfide <=> Glutathione. Protein dithiol + Glutathione disulfide <=> Protein disulfide + 2 Glutathione (R03915, EC 1.8.4.2). Catalysed by protein-disulfide reductase (glutathione): TXNDC12.
* Glutathione disulfide <=> Glutathione. 2 Glutathione + ROOH <=> Glutathione disulfide + H2O + ROH (R12578, EC 1.11.1.27). Catalysed by peroxiredoxin 6: PRDX6.
* Lc4Cer <=> 3'-isoLM1. CMP-N-acetylneuraminate + Lc4Cer <=> CMP + 3'-isoLM1 (R06153, EC 2.4.3.6). Catalysed by N-acetyllactosaminide alpha-2,3-sialyltransferase (sialyltransferase 6): ST3GAL3 (130255928); beta-galactoside alpha-2,3-sialyltransferase (sialyltransferase 4C): ST3GAL4 (130262567).
* IV2Fuc-Lc4Cer <=> Type IB glycolipid. UDP-D-galactose + IV2Fuc-Lc4Cer <=> UDP + Type IB glycolipid (R06168, EC 2.4.1.37). Catalysed by histo-blood group ABO system transferase: 130263929.
* Paragloboside <=> nLc5Cer. UDP-N-acetyl-D-glucosamine + Paragloboside <=> UDP + nLc5Cer (R05975, EC 2.4.1.149). Catalysed by N-acetyllactosaminide beta-1,3-N-acetylglucosaminyltransferase: B3GNT2 (130251858); beta-1,3-N-acetylglucosaminyltransferase 4: B3GNT4 (130259570).
* nLc5Cer <=> nLc6Cer. UDP-D-galactose + nLc5Cer <=> UDP + nLc6Cer (R06033, EC 2.4.1.-). Catalysed by beta-1,4-galactosyltransferase 1: B4GALT1; beta-1,4-galactosyltransferase 3: 130248814; beta-1,4-galactosyltransferase 4: B4GALT4.
* nLc6Cer <=> (Gal)3 (Glc)1 (GlcNAc)3 (Cer)1. UDP-N-acetyl-D-glucosamine + nLc6Cer <=> UDP + G00077 (R06189, EC 2.4.1.150). Catalysed by N-acetyllactosaminide beta-1,6-N-acetylglucosaminyltransferase: GCNT2 (130248802).
* IV2Fuc-nLc4Cer <=> Type II B antigen. UDP-D-galactose + IV2Fuc-nLc4Cer <=> UDP + Type II B antigen (R06029, EC 2.4.1.37). Catalysed by histo-blood group ABO system transferase: 130263929.
* IV2Fuc-nLc4Cer <=> III3,IV2Fuc-nLc4Cer. GDP-L-fucose + IV2Fuc-nLc4Cer <=> GDP + III3,IV2Fuc-nLc4Cer (R06095, EC 2.4.1.152, 2.4.1.-). Catalysed by 4-galactosyl-N-acetylglucosaminide 3-alpha-L-fucosyltransferase: FUT9 (130251665); galactoside alpha-1,3-fucosyltransferase 4: FUT4 (130258465).
* Paragloboside <=> III3Fuc-nLc4Cer. GDP-L-fucose + Paragloboside <=> GDP + III3Fuc-nLc4Cer (R06025, EC 2.4.1.152, 2.4.1.-). Catalysed by 4-galactosyl-N-acetylglucosaminide 3-alpha-L-fucosyltransferase: FUT9; galactoside alpha-1,3-fucosyltransferase 4: FUT4.
* Paragloboside <=> IV4Gala-nLc4-Cer. UDP-D-galactose + Paragloboside <=> UDP + IV4Gala-nLc4-Cer (R11375, EC 2.4.1.228). Catalysed by lactosylceramide 4-alpha-galactosyltransferase: 130248415, 130248416.
* Paragloboside <=> PX2. UDP-N-acetyl-D-galactosamine + Paragloboside <=> UDP + PX2 (R11378, EC 2.4.1.79). Catalysed by galactosylgalactosylglucosylceramide beta-D-acetylgalactosaminyltransferase: B3GALNT1.
* Dolichyl diphosphate <=> Dolichyl phosphate. Dolichyl diphosphate + H2O <=> Dolichyl phosphate + Orthophosphate (R01004, EC 3.6.1.43). Catalysed by dolichyldiphosphatase: DOLPP1 (130259957).
* Peptide <=> L-Proline. Peptide + H2O <=> L-Proline + Peptide (R00135, EC 3.4.11.5). Catalysed by cytosol aminopeptidase: LAP3.
* Pyridoxal <=> Pyridoxal phosphate. Pyridoxal phosphate + H2O <=> Pyridoxal + Orthophosphate (R00173, EC 3.1.3.74). Catalysed by pyridoxal phosphatase: PDXP; pyridoxal phosphate phosphatase PHOSPHO2: PHOSPHO2.
* P1,P3-Bis(5'-adenosyl) triphosphate <=> ADP. P1,P3-Bis(5'-adenosyl) triphosphate + H2O <=> ADP + AMP (R00187, EC 3.6.1.29). Catalysed by bis(5'-adenosyl)-triphosphatase: FHIT (130258371); ectonucleotide pyrophosphatase/phosphodiesterase family member 4: ENPP4 (130251876).
* 4-Hydroxy-2-oxoglutarate <=> Glyoxylate. 4-Hydroxy-2-oxoglutarate <=> Pyruvate + Glyoxylate (R00470, EC 4.1.3.16). Catalysed by 4-hydroxy-2-oxoglutarate aldolase: HOGA1.
* L-Asparagine <=> L-Aspartate. L-Asparagine + H2O <=> L-Aspartate + Ammonia (R00485, EC 3.5.1.1). Catalysed by L-asparaginase / beta-aspartyl-peptidase: ASRGL1 (130250949).
* L-Asparagine <=> L-Aspartate. ATP + L-Aspartate + L-Glutamine + H2O <=> AMP + Diphosphate + L-Asparagine + L-Glutamate (R00578, EC 6.3.5.4). Catalysed by asparagine synthase (glutamine-hydrolysing): ASNS (130249835).
* ITP <=> IDP. ITP + H2O <=> IDP + Orthophosphate (R00719, EC 3.6.1.5). Catalysed by apyrase: ENTPD3, ENTPD1, ENTPD8, 130260147.
* IDP <=> IMP. IDP + H2O <=> IMP + Orthophosphate (R00961, EC 3.6.1.5, 3.6.1.6). Catalysed by apyrase: ENTPD3, ENTPD1, ENTPD8, 130260147; ectonucleoside triphosphate diphosphohydrolase 5/6: ENTPD6, ENTPD5; soluble calcium-activated nucleotidase 1: CANT1; ectonucleoside triphosphate diphosphohydrolase 4: ENTPD4.
* ITP <=> IMP. ITP + H2O <=> IMP + Diphosphate (R00720, EC 3.6.1.66). Catalysed by XTP/dITP diphosphohydrolase: ITPA.
* ITP <=> IDP. ATP + IDP <=> ADP + ITP (R00722, EC 2.7.4.6). Catalysed by nucleoside-diphosphate kinase: NME6, NME7, 130259116, 130259118, 130260639, 130260679; adenylate/nucleoside-diphosphate kinase: AK9.
* Ethanol <=> Acetaldehyde. Ethanol + NADP+ <=> Acetaldehyde + NADPH + H+ (R00746, EC 1.1.1.2). Catalysed by alcohol dehydrogenase (NADP+): AKR1A1.
* Ethanol <=> Acetaldehyde. Ethanol + NAD+ <=> Acetaldehyde + NADH + H+ (R00754, EC 1.1.1.1). Catalysed by S-(hydroxymethyl)glutathione dehydrogenase / alcohol dehydrogenase: 130252889; alcohol dehydrogenase 1/7: 130252885, 130252886, 130252887, 130252888, 130252890.
* D-Sorbitol <=> D-Fructose. D-Sorbitol + NAD+ <=> D-Fructose + NADH + H+ (R00875, EC 1.1.1.14). Catalysed by L-iditol 2-dehydrogenase: SORD.
* beta-Alanyl-L-arginine <=> beta-Alanine. ATP + L-Arginine + beta-Alanine <=> ADP + Orthophosphate + beta-Alanyl-L-arginine (R00912, EC 6.3.2.11). Catalysed by carnosine synthase: CARNS1.
* P1,P4-Bis(5'-uridyl) tetraphosphate <=> UTP. P1,P4-Bis(5'-uridyl) tetraphosphate + H2O <=> UTP + UMP (R00969, EC 3.6.1.17). Catalysed by bis(5'-nucleosidyl)-tetraphosphatase: NUDT2.
* Dolichyl phosphate D-mannose <=> GDP-mannose + Dolichyl phosphate. GDP-mannose + Dolichyl phosphate <=> GDP + Dolichyl phosphate D-mannose (R01009, EC 2.4.1.83). Catalysed by dolichol-phosphate mannosyltransferase: DPM1 (130261140); dolichol phosphate-mannose biosynthesis regulatory protein: DPM2; dolichol-phosphate mannosyltransferase subunit 3: DPM3 (130263166).
* D-Ribose <=> D-Ribose 5-phosphate. ATP + D-Ribose <=> ADP + D-Ribose 5-phosphate (R01051, EC 2.7.1.15). Catalysed by ribokinase: RBKS (130251934).
* ADP-ribose <=> D-Ribose 5-phosphate. ADP-ribose + H2O <=> AMP + D-Ribose 5-phosphate (R01054, EC 3.6.1.13, 3.6.1.53). Catalysed by manganese-dependent ADP-ribose/CDP-alcohol diphosphatase: ADPRM (130260532); ADP-ribose diphosphatase / 8-oxo-dGDP phosphatase / ADP-D-ribose pyrophosphorylase: NUDT5 (130262211); ADP-ribose diphosphatase: NUDT9 (130252277).
* Histamine <=> L-Histidine. L-Histidine <=> Histamine + CO2 (R01167, EC 4.1.1.22). Catalysed by histidine decarboxylase: HDC (130257550).
* P1,P4-Bis(5'-guanosyl) tetraphosphate <=> GTP. P1,P4-Bis(5'-guanosyl) tetraphosphate + H2O <=> GTP + GMP (R01232, EC 3.6.1.17). Catalysed by bis(5'-nucleosidyl)-tetraphosphatase: NUDT2.
* 2-Oxosuccinamate <=> Oxaloacetate. 2-Oxosuccinamate + H2O <=> Oxaloacetate + Ammonia (R00348, EC 3.5.1.3). Catalysed by omega-amidase: NIT2.
* Acyl-[acyl-carrier protein] <=> trans-2,3-Dehydroacyl-[acyl-carrier protein]. Acyl-[acyl-carrier protein] + NADP+ <=> trans-2,3-Dehydroacyl-[acyl-carrier protein] + NADPH + H+ (R01404, EC 1.3.1.-). Catalysed by fatty acid synthase, animal type: FASN; mitochondrial enoyl-[acyl-carrier protein] reductase / trans-2-enoyl-CoA reductase: MECR.
* D-Xylose <=> Xylitol. Xylitol + NADP+ <=> D-Xylose + NADPH + H+ (R01431, EC 1.1.1.21). Catalysed by aldehyde reductase: 130263161, 130263181, 130263185, 130263194, 130263269.
* Cob(I)alamin <=> Cobamide coenzyme. ATP + Cob(I)alamin <=> Triphosphate + Cobamide coenzyme (R01492, EC 2.5.1.17). Catalysed by cob(I)alamin adenosyltransferase: MMAB.
* Deoxycytidine <=> dCMP. dCMP + H2O <=> Deoxycytidine + Orthophosphate (R01664, EC 3.1.3.5, 3.1.3.89). Catalysed by 5'-nucleotidase: NT5C1B, 130253939, NT5C2, NT5M, NT5C, 130262012, NT5C1A; 5'-deoxynucleotidase: HDDC2; 5'-nucleotidase: NT5E.
* Deoxycytidine <=> dCMP. ATP + Deoxycytidine <=> ADP + dCMP (R01666, EC 2.7.1.74). Catalysed by deoxycitidine/deoxyadenosine/deoxyguanosine kinase: DCK, 130258975.
* Butanoic acid <=> Butanoyl-CoA. ATP + Butanoic acid + CoA <=> AMP + Diphosphate + Butanoyl-CoA (R01176, EC 6.2.1.2). Catalysed by medium-chain acyl-CoA synthetase: 130259092, 130259093, 130259094.
* Pyridoxal <=> 4-Pyridoxate. Pyridoxal + Oxygen + H2O <=> 4-Pyridoxate + Hydrogen peroxide (R01709, EC 1.2.3.1). Catalysed by aldehyde oxidase: AOX1.
* Pyridoxal <=> Pyridoxamine. Pyridoxamine + H2O + Oxygen <=> Pyridoxal + Ammonia + Hydrogen peroxide (R01710, EC 1.4.3.5). Catalysed by pyridoxamine 5'-phosphate oxidase: PNPO.
* Pyridoxal <=> Pyridoxine. Pyridoxine + Oxygen <=> Pyridoxal + Hydrogen peroxide (R01711, EC 1.4.3.5). Catalysed by pyridoxamine 5'-phosphate oxidase: PNPO.
* (R)-S-Lactoylglutathione <=> (R)-Lactate. (R)-S-Lactoylglutathione + H2O <=> Glutathione + (R)-Lactate (R01736, EC 3.1.2.6). Catalysed by hydroxyacylglutathione hydrolase: 130259007.
* D-Sorbitol <=> alpha-D-Glucose. D-Sorbitol + NADP+ <=> alpha-D-Glucose + NADPH + H+ (R01787, EC 1.1.1.21). Catalysed by aldehyde reductase: 130263161, 130263181, 130263185, 130263194, 130263269.
* Sedoheptulose <=> Sedoheptulose 7-phosphate. ATP + Sedoheptulose <=> ADP + Sedoheptulose 7-phosphate (R01844, EC 2.7.1.14). Catalysed by sedoheptulokinase: SHPK (130261102).
* D-Glucosamine <=> D-Glucosamine 6-phosphate. ATP + D-Glucosamine <=> ADP + D-Glucosamine 6-phosphate (R01961, EC 2.7.1.1). Catalysed by hexokinase: 130254666, 130254667, HK3, 130261853.
* Histamine <=> Imidazole-4-acetaldehyde. Histamine + Oxygen + H2O <=> Imidazole-4-acetaldehyde + Ammonia + Hydrogen peroxide (R02150, EC 1.4.3.22). Catalysed by diamine oxidase: AOC1.
* Imidazole-4-acetaldehyde <=> Imidazole-4-acetate. Imidazole-4-acetaldehyde + NAD+ + H2O <=> Imidazole-4-acetate + NADH + H+ (R04065, EC 1.2.1.3). Catalysed by aldehyde dehydrogenase (NAD+): ALDH2, 130260329, 130260800, 130260801; aldehyde dehydrogenase family 9 member A1: ALDH9A1; aldehyde dehydrogenase family 7 member A1: ALDH7A1.
* Histamine <=> N-Methylhistamine. S-Adenosyl-L-methionine + Histamine <=> S-Adenosyl-L-homocysteine + N-Methylhistamine (R02155, EC 2.1.1.8). Catalysed by histamine N-methyltransferase: 130255399.
* N-Methylhistamine <=> Methylimidazole acetaldehyde. N-Methylhistamine + H2O + Oxygen <=> Methylimidazole acetaldehyde + Ammonia + Hydrogen peroxide (R04674, EC 1.4.3.22, 1.4.3.4). Catalysed by monoamine oxidase: 130250547, 130260120; diamine oxidase: AOC1.
* Methylimidazole acetaldehyde <=> Methylimidazoleacetic acid. Methylimidazole acetaldehyde + NAD+ + H2O <=> Methylimidazoleacetic acid + NADH + H+ (R04996, EC 1.2.1.5). Catalysed by aldehyde dehydrogenase (NAD(P)+): 130254514, 130254515.
* 5alpha-Pregnane-3,20-dione <=> Progesterone. 5alpha-Pregnane-3,20-dione + NADP+ <=> Progesterone + NADPH + H+ (R02208, EC 1.3.1.22). Catalysed by 3-oxo-5-alpha-steroid 4-dehydrogenase 1: SRD5A1; 3-oxo-5-alpha-steroid 4-dehydrogenase 2: SRD5A2; 3-oxo-5-alpha-steroid 4-dehydrogenase 3 / polyprenol reductase: SRD5A3.
* Prostaglandin H2 <=> Prostaglandin G2. Prostaglandin H2 + Acceptor + H2O <=> Prostaglandin G2 + Reduced acceptor (R00073, EC 1.14.99.1). Catalysed by prostaglandin-endoperoxide synthase 1: PTGS1 (130260166); prostaglandin-endoperoxide synthase 2: PTGS2 (130256418).
* Prostaglandin G2 <=> Arachidonate. Arachidonate + 2 Oxygen <=> Prostaglandin G2 (R01590, EC 1.14.99.1). Catalysed by prostaglandin-endoperoxide synthase 1: PTGS1; prostaglandin-endoperoxide synthase 2: PTGS2.
* Arachidonate <=> Phosphatidylcholine. Phosphatidylcholine + H2O <=> 1-Acyl-sn-glycero-3-phosphocholine + Arachidonate (R01317, EC 3.1.1.4). Catalysed by secretory phospholipase A2: 130252739, PLA2G12A, PLA2G12B, PLA2G10, PLA2G3, PLA2G1B, PROCA1, 130261662, 130261732, 130261841; phospholipase B1, membrane-associated: PLB1; cytosolic phospholipase A2: 130254066, PLA2G4F, 130254083, 130254085, 130254295, 130254296, PLA2G4A; calcium-independent phospholipase A2: PLA2G6.
* 12(S)-HPETE <=> Hepoxilin A3 (R07039, EC 5.4.4.7). Catalysed by hydroperoxy icosatetraenoate dehydratase/isomerase: 130260841.
* 12(S)-HPETE <=> Hepoxilin B3 (R07040, EC 5.4.4.7). Catalysed by hydroperoxy icosatetraenoate dehydratase/isomerase: 130260841.
* Arachidonate <=> 14,15-EET. Arachidonate + Oxygen + NADPH + H+ <=> 14,15-EET + NADP+ + H2O (R07048, EC 1.14.14.1). Catalysed by cytochrome P450 family 2 subfamily C: 130255070, 130260372; cytochrome P450 family 2 subfamily J: 130256010, 130256011.
* 14,15-EET <=> 14,15-DHET. 14,15-EET + H2O <=> 14,15-DHET (R07108, EC 3.3.2.10). Catalysed by soluble epoxide hydrolase / lipid-phosphate phosphatase: EPHX2.
* Arachidonate <=> 11,12-EET. Arachidonate + Oxygen + NADPH + H+ <=> 11,12-EET + NADP+ + H2O (R07050, EC 1.14.14.1). Catalysed by cytochrome P450 family 2 subfamily C: 130255070, 130260372; cytochrome P450 family 2 subfamily J: 130256010, 130256011.
* 11,12-EET <=> 11,12-DHET. 11,12-EET + H2O <=> 11,12-DHET (R07109, EC 3.3.2.10). Catalysed by soluble epoxide hydrolase / lipid-phosphate phosphatase: EPHX2.
* Arachidonate <=> 8,9-EET. Arachidonate + Oxygen + NADPH + H+ <=> 8,9-EET + NADP+ + H2O (R07051, EC 1.14.14.1). Catalysed by cytochrome P450 family 2 subfamily C: 130255070, 130260372; cytochrome P450 family 2 subfamily J: 130256010, 130256011.
* 8,9-EET <=> 8,9-DHET. 8,9-EET + H2O <=> 8,9-DHET (R07110, EC 3.3.2.10). Catalysed by soluble epoxide hydrolase / lipid-phosphate phosphatase: EPHX2.
* Arachidonate <=> 5,6-EET. Arachidonate + Oxygen + NADPH + H+ <=> 5,6-EET + NADP+ + H2O (R07052, EC 1.14.14.1). Catalysed by cytochrome P450 family 2 subfamily C: 130255070, 130260372; cytochrome P450 family 2 subfamily J: 130256010, 130256011.
* 5,6-EET <=> 5,6-DHET. 5,6-EET + H2O <=> 5,6-DHET (R07111, EC 3.3.2.10). Catalysed by soluble epoxide hydrolase / lipid-phosphate phosphatase: EPHX2.
* Prostaglandin D2 <=> Prostaglandin H2. Prostaglandin H2 <=> Prostaglandin D2 (R02266, EC 5.3.99.2). Catalysed by prostaglandin-H2 D-isomerase: PTGDS (130260230); prostaglandin-H2 D-isomerase / glutathione transferase: HPGDS.
* Thromboxane A2 <=> Prostaglandin H2. Prostaglandin H2 <=> Thromboxane A2 (R02268, EC 5.3.99.5). Catalysed by thromboxane-A synthase: TBXAS1 (130264075).
* Nicotinamide-beta-riboside <=> Nicotinamide. Nicotinamide-beta-riboside + Orthophosphate <=> Nicotinamide + alpha-D-Ribose 1-phosphate (R02294, EC 2.4.2.1). Catalysed by purine-nucleoside phosphorylase: 130257634, PNP.
* Nicotinamide-beta-riboside <=> Nicotinamide D-ribonucleotide. Nicotinamide D-ribonucleotide + H2O <=> Nicotinamide-beta-riboside + Orthophosphate (R02323, EC 3.1.3.5). Catalysed by 5'-nucleotidase: NT5C1B, 130253939, NT5C2, NT5M, NT5C, 130262012, NT5C1A; 5'-nucleotidase: NT5E.
* Nicotinamide D-ribonucleotide <=> NAD+. NAD+ + H2O <=> AMP + Nicotinamide D-ribonucleotide (R00103, EC 3.6.1.22, 3.6.1.9). Catalysed by ectonucleotide pyrophosphatase/phosphodiesterase family member 1/3: ENPP1, ENPP3; NAD+ diphosphatase: NUDT13, NUDT12.
* Nicotinamide D-ribonucleotide <=> NAD+. ATP + Nicotinamide D-ribonucleotide <=> Diphosphate + NAD+ (R00137, EC 2.7.7.1, 2.7.7.18). Catalysed by nicotinamide mononucleotide adenylyltransferase: NMNAT2, NMNAT3, NMNAT1.
* Nicotinamide D-ribonucleotide <=> Nicotinamide. Nicotinamide D-ribonucleotide + Diphosphate <=> Nicotinamide + 5-Phospho-alpha-D-ribose 1-diphosphate (R01271, EC 2.4.2.12). Catalysed by nicotinamide phosphoribosyltransferase: NAMPT (130266631).
* Nicotinamide-beta-riboside <=> Nicotinamide D-ribonucleotide. ATP + Nicotinamide-beta-riboside <=> ADP + Nicotinamide D-ribonucleotide (R02324, EC 2.7.1.22). Catalysed by nicotinamide/nicotinate riboside kinase: 130257301, NMRK2.
* Bilirubin <=> Bilirubin beta-diglucuronide. 2 UDP-glucuronate + Bilirubin <=> 2 UDP + Bilirubin beta-diglucuronide (R02389, EC 2.4.1.17). Catalysed by glucuronosyltransferase: 130252843, 130255407, 130255409, 130255410, 130255411, 130255412, 130255413, 130255414, 130255415, 130255416, 130255417, 130255586, 130255588, 130255604.
* Bilirubin <=> Biliverdin. Bilirubin + NAD+ <=> Biliverdin + NADH + H+ (R02391, EC 1.3.1.24). Catalysed by biliverdin reductase: BLVRA (130249468).
* Bilirubin <=> Biliverdin. Bilirubin + NADP+ <=> Biliverdin + NADPH + H+ (R02393, EC 1.3.1.24). Catalysed by biliverdin reductase: BLVRA.
* Cysteamine <=> Hypotaurine. Cysteamine + Oxygen <=> Hypotaurine (R02467, EC 1.13.11.19). Catalysed by cysteamine dioxygenase: ADO (130254771).
* Deoxycytidine <=> Deoxyuridine. Deoxycytidine + H2O <=> Deoxyuridine + Ammonia (R02485, EC 3.5.4.5). Catalysed by cytidine deaminase: CDA; cytidine deaminase: CDADC1.
* Deoxyuridine <=> dUMP. ATP + Deoxyuridine <=> ADP + dUMP (R02099, EC 2.7.1.21). Catalysed by thymidine kinase: TK2, TK1.
* Deoxyuridine <=> dUMP. dUMP + H2O <=> Deoxyuridine + Orthophosphate (R02102, EC 3.1.3.5, 3.1.3.89). Catalysed by 5'-nucleotidase: NT5C1B, 130253939, NT5C2, NT5M, NT5C, 130262012, NT5C1A; 5'-deoxynucleotidase: HDDC2; 5'-nucleotidase: NT5E.
* Deoxyuridine <=> Uracil. Deoxyuridine + Orthophosphate <=> Uracil + 2-Deoxy-D-ribose 1-phosphate (R02484, EC 2.4.2.3, 2.4.2.4, 2.4.2.1). Catalysed by uridine phosphorylase: UPP1, UPP2; thymidine phosphorylase: TYMP; purine-nucleoside phosphorylase: 130257634, PNP.
* (R)-Lactaldehyde <=> Methylglyoxal. (R)-Lactaldehyde + NAD+ <=> Methylglyoxal + NADH + H+ (R02527, EC 1.1.1.79). Catalysed by glyoxylate/hydroxypyruvate reductase: GRHPR.
* (R)-S-Lactoylglutathione <=> Methylglyoxal. (R)-S-Lactoylglutathione <=> Glutathione + Methylglyoxal (R02530, EC 4.4.1.5). Catalysed by lactoylglutathione lyase: GLO1 (130251225).
* Prostaglandin F2alpha <=> Prostaglandin E2. Prostaglandin F2alpha + NADP+ <=> Prostaglandin E2 + NADPH + H+ (R02581, EC 1.1.1.184, 1.1.1.189). Catalysed by carbonyl reductase 1: 130264359.
* Prostaglandin E2 <=> Prostaglandin H2. Prostaglandin H2 <=> Prostaglandin E2 (R02265, EC 5.3.99.3). Catalysed by microsomal prostaglandin-E synthase 2: PTGES2 (130259995); microsomal prostaglandin-E synthase 1: PTGES (130260113); cytosolic prostaglandin-E synthase: PTGES3 (130265745).
* N-Trimethyl-2-aminoethylphosphonate <=> CMP-N-trimethyl-2-aminoethylphosphonate. CTP + N-Trimethyl-2-aminoethylphosphonate <=> Diphosphate + CMP-N-trimethyl-2-aminoethylphosphonate (R02590, EC 2.7.7.15). Catalysed by choline-phosphate cytidylyltransferase: PCYT1A, PCYT1B.
* CMP-N-trimethyl-2-aminoethylphosphonate <=> Diacylglyceryl-N-trimethyl-2-aminoethylphosphonate. CMP-N-trimethyl-2-aminoethylphosphonate + 1,2-Diacyl-sn-glycerol <=> CMP + Diacylglyceryl-N-trimethyl-2-aminoethylphosphonate (R04922, EC 2.7.8.2). Catalysed by diacylglycerol cholinephosphotransferase: CHPT1; choline/ethanolamine phosphotransferase: CEPT1.
* beta-D-Fructose 2,6-bisphosphate <=> beta-D-Fructose 6-phosphate. beta-D-Fructose 2,6-bisphosphate + H2O <=> beta-D-Fructose 6-phosphate + Orthophosphate (R02731, EC 3.1.3.46). Catalysed by 6-phosphofructo-2-kinase / fructose-2,6-biphosphatase 3: PFKFB3 (130248321); fructose-2,6-bisphosphatase: TIGAR (130266780).
* beta-D-Fructose 6-phosphate <=> alpha-D-Glucose 6-phosphate. alpha-D-Glucose 6-phosphate <=> beta-D-Fructose 6-phosphate (R02740, EC 5.3.1.9). Catalysed by glucose-6-phosphate isomerase: GPI.

This pathway is Metabolic pathways - Oenanthe melanoleuca (Eastern black-eared wheatear).
KEGG pathway oma01100
